AGORA2 Enterococcus faecalis UAA1014: Galactose metabolism
Organism: Enterococcus faecalis UAA1014
10 reactions and 15 genes.

reaction | equation | compartment | EC | gene rule | PMID
6-phospho-beta-galactosidase | H2O + Lactose 6-phosphate ⇌ 6-Phospho-D-galactose + D-glucose | cytosol | 3.2.1.85 | - | -
6-phospho-beta-galactosidase | H2O + Lactose 6-phosphate ⇌ 6-Phospho-D-galactose + beta D-glucose | cytosol | 3.2.1.85 | U9O_RS06140 | -
galactose-6-phosphate isomerase | 6-Phospho-D-galactose ⇌ D-Tagatose 6-phosphate | cytosol | 5.3.1.26 | U9O_RS06110 or U9O_RS06115 | -
b-galactosidase | H2O + Lactose → D-Galactose + D-glucose | cytosol | 3.2.1.23 | U9O_RS11945 | -
Galactokinase | ATP + D-Galactose → ADP + D-galactopyranose 1-phosphate + H+ | cytosol | 2.7.1.6 | U9O_RS08425 | -
Galactose-1-Phosphate Uridylyltransferase | D-galactopyranose 1-phosphate + H+ + UTP ⇌ Diphosphate + UDP-D-galactose(2-) | cytosol | 2.7.7.10, 2.7.7.64 | U9O_RS08435 or U9O_RS15255 | -
UDPglucose 4-Epimerase | UDPglucose ⇌ UDP-D-galactose(2-) | cytosol | 5.1.3.2 | U9O_RS06330 or U9O_RS13030 or U9O_RS08430 or U9O_RS15260 | -
UDPglucose-Hexose-1-Phosphate Uridylyltransferase | D-galactopyranose 1-phosphate + UDPglucose ⇌ D-Glucose 1-phosphate + UDP-D-galactose(2-) | cytosol | 2.7.7.12 | - | -
UTP-Glucose-1-Phosphate Uridylyltransferase | D-Glucose 1-phosphate + H+ + UTP ⇌ Diphosphate + UDPglucose | cytosol | 2.7.7.9 | U9O_RS11675 | -
Tagatose-bisphosphate aldolase | D-Tagatose 1,6-biphosphate ⇌ Dihydroxyacetone phosphate + Glyceraldehyde 3-phosphate | cytosol | 4.1.2.40 | U9O_RS11955 or U9O_RS06125 or U9O_RS06580 | -

Genes: U9O_RS06140, U9O_RS06110, U9O_RS06115, U9O_RS08425, U9O_RS08435, U9O_RS15255, U9O_RS11675, U9O_RS11945, U9O_RS11955, U9O_RS06125, U9O_RS06580, U9O_RS06330, U9O_RS13030, U9O_RS08430, U9O_RS15260